NAD salvage pathway I (PNC VI cycle) in an organism or community that the file does not name
Subsystem of Andres (Talon-Jost/SynCom), a genome-scale metabolic model of an organism or community that the file does not name. It holds 7 reactions and 8 genes.

- H2O + NAD → 2 H+ + AMP + Nicotinamide ribonucleotide in the cytosol. NAD+ phosphohydrolase (EC 3.6.1.22), encoded by gnl_DSMZ_unitig_0_quiver_consensus_1038690_1039283 or gnl_DSMZ_unitig_0_quiver_consensus_3010498_3011316 or gnl_DSMZ_unitig_0_quiver_consensus_6864770_6865219.
- ATP + Nicotinamide ribonucleotide ⇌ PPi + NAD in the cytosol. ATP:nicotinamide-nucleotide adenylyltransferase (EC 2.7.7.18), encoded by gnl_DSMZ_unitig_0_quiver_consensus_6218911_6218276.
- PRPP + Niacin → PPi + Nicotinate ribonucleotide in the cytosol. Nicotinate D-ribonucleotide:diphosphate phosphoribosyltransferase (EC 6.3.4.21, 2.4.2.11), encoded by gnl_DSMZ_unitig_0_quiver_consensus_2489877_2491055 or gnl_DSMZ_unitig_0_quiver_consensus_687892_686714.
- ATP + Nicotinate ribonucleotide ⇌ PPi + Deamido-NAD in the cytosol. ATP:nicotinamide-nucleotide adenylyltransferase (EC 2.7.7.18), encoded by gnl_DSMZ_unitig_0_quiver_consensus_6218911_6218276.
- NH3 + ATP + Deamido-NAD → PPi + 2 H+ + NAD + AMP in the cytosol. deamido-NAD+:ammonia ligase (AMP-forming) (EC 6.3.1.5), encoded by gnl_DSMZ_unitig_0_quiver_consensus_2491153_2491899 or gnl_DSMZ_unitig_0_quiver_consensus_686701_685877.
- H2O + Deamido-NAD → 2 H+ + AMP + Nicotinate ribonucleotide in the cytosol. Deamino-NAD+ nucleotidohydrolase (EC 3.6.1.22), encoded by gnl_DSMZ_unitig_0_quiver_consensus_1038690_1039283 or gnl_DSMZ_unitig_0_quiver_consensus_3010498_3011316 or gnl_DSMZ_unitig_0_quiver_consensus_6864770_6865219.
- H2O + ATP + PRPP + Niacin → PPi + Phosphate + H+ + ADP + Nicotinate ribonucleotide in the cytosol. nicotinic acid mononucleotide pyrophosphorylase (EC 6.3.4.21, 2.4.2.11), encoded by gnl_DSMZ_unitig_0_quiver_consensus_2489877_2491055 or gnl_DSMZ_unitig_0_quiver_consensus_687892_686714.

Genes: gnl_DSMZ_unitig_0_quiver_consensus_1038690_1039283, gnl_DSMZ_unitig_0_quiver_consensus_3010498_3011316, gnl_DSMZ_unitig_0_quiver_consensus_6864770_6865219, gnl_DSMZ_unitig_0_quiver_consensus_6218911_6218276, gnl_DSMZ_unitig_0_quiver_consensus_2491153_2491899, gnl_DSMZ_unitig_0_quiver_consensus_686701_685877, gnl_DSMZ_unitig_0_quiver_consensus_2489877_2491055, gnl_DSMZ_unitig_0_quiver_consensus_687892_686714